SRR9221904.asm1 (Gibbons-Lab/2021_microbiome_course_data): Threonine and Lysine Metabolism
Organism: an organism or community that the file does not name
17 reactions and 21 genes.
The model file names no subsystems; reactions are grouped by the subsystem or pathway that their identifiers have in BiGG, VMH, KEGG or MetaCyc, so a group may be only a fragment of its pathway.

- Aminoacetone + H+ + NADH <-> 1-Aminopropan-2-ol + NAD+ in the cytosol. Aminopropanol dehydrogenase reversible (EC 1.1.1.75, 2.3.1.37), encoded by k79_11_40.
- L-Aspartate + ATP <-> 4-Phospho-L-aspartate + ADP in the cytosol. Aspartate kinase (EC 2.7.2.4), encoded by k79_37_96 or k79_94_41.
- L-Aspartate 4-semialdehyde + NADP+ + Phosphate <-> 4-Phospho-L-aspartate + H+ + NADPH in the cytosol. Aspartate-semialdehyde dehydrogenase (EC 1.2.1.11), encoded by k79_37_97 or k79_94_42.
- L-Allo-threonine + NADP+ <-> L-2-Amino-3-oxobutanoate + H+ + NADPH in the cytosol. L-allo-threonine dehydrogenase (EC 1.1.1.381), no gene assigned.
- L-Homoserine + NADP+ <-> L-Aspartate 4-semialdehyde + H+ + NADPH in the cytosol. Homoserine dehydrogenase (NADPH) (EC 1.1.1.3), encoded by k79_37_96.
- L-Aspartate 4-semialdehyde + Pyruvate -> 2,3-Dihydrodipicolinate + 2 H2O + H+ in the cytosol. Dihydrodipicolinate synthase, encoded by k79_37_98 or k79_72_27 or k79_94_40.
- 2,3-Dihydrodipicolinate + H+ + NADPH -> NADP+ + 2,3,4,5-Tetrahydrodipicolinate in the cytosol. Dihydrodipicolinate reductase (NADPH) (EC 1.3.1.26), encoded by k79_100_90 or k79_37_99.
- H2O + Succinyl-CoA + 2,3,4,5-Tetrahydrodipicolinate -> CoA + N-Succinyl-2-L-amino-6-oxoheptanedioate in the cytosol. Tetrahydrodipicolinate succinylase (EC 2.3.1.117), encoded by k79_37_100.
- 2-Oxoglutarate + N-Succinyl-LL-2,6-diaminoheptanedioate <-> L-Glutamate + N-Succinyl-2-L-amino-6-oxoheptanedioate in the cytosol. Succinyldiaminopimelate transaminase (EC 2.6.1.17), encoded by k79_54_110 or k79_61_20 or k79_70_2.
- H2O + L-Threonine O-3-phosphate -> Phosphate + L-Threonine in the periplasm. Phospho-L-threonine phosphatase (periplasmic) (EC 3.1.3), encoded by k79_30_72.
- H2O + N-Succinyl-LL-2,6-diaminoheptanedioate -> LL-2,6-Diaminoheptanedioate + Succinate in the cytosol. Succinyl-diaminopimelate desuccinylase (EC 3.5.1.18), no gene assigned.
- LL-2,6-Diaminoheptanedioate <-> Meso-2,6-Diaminoheptanedioate in the cytosol. Diaminopimelate epimerase (EC 5.1.1.7), encoded by k79_29_14.
- Meso-2,6-Diaminoheptanedioate + H+ -> CO2 + L-Lysine in the cytosol. Diaminopimelate decarboxylase (EC 4.1.1.20), encoded by k79_37_95.
- H+ + L-Lysine -> 1,5-Diaminopentane + CO2 in the cytosol. Lysine decarboxylase (EC 4.1.1.18), encoded by k79_25_30.
- L-Allo-threonine -> Acetaldehyde + Glycine in the cytosol. L-allo-Threonine Aldolase, encoded by k79_21_14 or k79_49_13.
- H2O + O-Phospho-L-homoserine -> Phosphate + L-Threonine in the cytosol. Threonine synthase (EC 4.2.3.1), no gene assigned.
- L-Threonine -> Acetaldehyde + Glycine in the cytosol. Threonine aldolase (EC 4.1.2.48, 4.1.2.5), encoded by k79_21_14 or k79_49_13 or k79_99_14.

Genes: k79_11_40, k79_37_97, k79_94_42, k79_37_96, k79_94_41, k79_37_95, k79_29_14, k79_100_90, k79_37_99, k79_37_98, k79_72_27, k79_94_40, k79_25_30, k79_30_72, k79_54_110, k79_61_20, k79_70_2, k79_37_100, k79_21_14, k79_49_13, k79_99_14